# Cardiolipin Biosynthesis CL(i-12:0/a-17:0/i-20:0/i-24:0)[rac] (SMP0367784)

Organism: Homo sapiens
Category: Metabolite Pathway / Metabolic

## Description
Cardiolipin (CL) is an important component of the inner mitochondrial membrane where it constitutes about 20% of the total lipid composition. It is essential for the optimal function of numerous enzymes that are involved in mitochondrial energy metabolism (Wikipedia). Cardiolipin biosynthesis occurs mainly in the mitochondria, but there also exists an alternative synthesis route for CDP-diacylglycerol that takes place in the endoplasmic reticulum. This second route may supplement this pathway. All membrane-localized enzymes are coloured dark green in the image. First, dihydroxyacetone phosphate (or glycerone phosphate) from glycolysis is used by the cytosolic enzyme glycerol-3-phosphate dehydrogenase [NAD(+)] to synthesize sn-glycerol 3-phosphate. Second, the mitochondrial outer membrane enzyme glycerol-3-phosphate acyltransferase esterifies an acyl-group to the sn-1 position of sn-glycerol 3-phosphate to form 1-acyl-sn-glycerol 3-phosphate (lysophosphatidic acid or LPA). Third, the enzyme 1-acyl-sn-glycerol-3-phosphate acyltransferase converts LPA into phosphatidic acid (PA or 1,2-diacyl-sn-glycerol 3-phosphate) by esterifying an acyl-group to the sn-2 position of the glycerol backbone. PA is then transferred to the inner mitochondrial membrane to continue cardiolipin synthesis. Fourth, magnesium-dependent phosphatidate cytidylyltransferase catalyzes the conversion of PA into CDP-diacylglycerol. Fifth, CDP-diacylglycerol--glycerol-3-phosphate 3-phosphatidyltransferase synthesizes phosphatidylglycerophosphate (PGP). Sixth, phosphatidylglycerophosphatase and protein-tyrosine phosphatase dephosphorylates PGP to form phosphatidylglycerol (PG). Last, cardiolipin synthase catalyzes the synthesis of cardiolipin by transferring a phosphatidyl group from a second CDP-diacylglycerol to PG. It requires a divalent metal cation cofactor.

## Proteins
Glycerol-3-phosphate dehydrogenase [NAD(+)], cytoplasmic (GPD1, P21695); 1-Acyl-sn-glycerol-3-phosphate acyltransferase epsilon (AGPAT5, Q9NUQ2); Phosphatidate cytidylyltransferase 2 (CDS2, O95674); CDP-diacylglycerol--glycerol-3-phosphate 3-phosphatidyltransferase, mitochondrial (PGS1, Q32NB8); Phosphatidylglycerophosphatase and protein-tyrosine phosphatase 1 (PTPMT1, Q8WUK0); Cardiolipin synthase (CRLS1, Q9UJA2); Glycerol-3-phosphate acyltransferase

## Genes in the diagram
GPAM

## Metabolites
Anteisoheptadecanoyl-CoA; CDP-DG(i-12:0/a-17:0); CDP-DG(i-20:0/i-24:0); Coenzyme A; Cytidine monophosphate; Cytidine triphosphate; Dihydroxyacetone phosphate; Glycerol 3-phosphate; Hydrogen Ion; Isododecanoyl-CoA; LysoPA(i-12:0/0:0); NAD; NADH; PA(i-12:0/a-17:0); PG(16:0/16:0); PGP(i-12:0/a-17:0); Phosphate; Pyrophosphate; Water

## Reactions among these elements
1. Dihydroxyacetone phosphate + NADH => Glycerol 3-phosphate + NAD; catalysed by Glycerol-3-phosphate dehydrogenase [NAD(+)], cytoplasmic (GPD1)
2. Isododecanoyl-CoA + Glycerol 3-phosphate => Coenzyme A + LysoPA(i-12:0/0:0); catalysed by Glycerol-3-phosphate acyltransferase (GPAM)
3. LysoPA(i-12:0/0:0) + Anteisoheptadecanoyl-CoA => PA(i-12:0/a-17:0) + Coenzyme A; catalysed by 1-Acyl-sn-glycerol-3-phosphate acyltransferase epsilon (AGPAT5)
4. Cytidine triphosphate + PA(i-12:0/a-17:0) => Pyrophosphate + CDP-DG(i-12:0/a-17:0); catalysed by Phosphatidate cytidylyltransferase 2 (CDS2)
5. CDP-DG(i-12:0/a-17:0) + Glycerol 3-phosphate => PGP(i-12:0/a-17:0) + Cytidine monophosphate; catalysed by CDP-diacylglycerol--glycerol-3-phosphate 3-phosphatidyltransferase, mitochondrial (PGS1)

## References
PMID 16678169, PMID 21173190, PMID 22409430, PMID 18238778, PMID 24549054, PMID 7772607, PMID 14702039, PMID 17974005